tRNA Charging in an organism or community that the file does not name
Subsystem of Model Exported from COBRA Toolbox (hardikdodia/Bioprocess_development_DFBA), a genome-scale metabolic model of an organism or community that the file does not name. It holds 22 reactions and 24 genes.

- ATP + L-Alanine + TRNA(Ala) => Diphosphate + AMP + L-Alanyl-tRNA(Ala) in the cytoplasm. Alanyl-tRNA synthetase (EC 6.1.1.7), encoded by ECD_02547.
- ATP + L-Arginine + TRNA(Arg) => Diphosphate + AMP + L-Arginyl-tRNA(Arg) in the cytoplasm. Arginyl-tRNA synthetase (EC 6.1.1.19), encoded by ECD_01847.
- ATP + L-Asparagine + TRNA Asn => Diphosphate + AMP + L-Asparaginyl-tRNA(Asn) in the cytoplasm. Asparaginyl-tRNA synthetase (EC 6.1.1.22), encoded by ECD_00934.
- L-Aspartate + ATP + TRNA(Asp) => Diphosphate + AMP + L-Aspartyl-tRNA(Asp) in the cytoplasm. Aspartyl-tRNA synthetase (EC 6.1.1.12, 6.1.1.23), encoded by ECD_01837.
- ATP + L-Cysteine + TRNA(Cys) => Diphosphate + AMP + L-Cysteinyl-tRNA(Cys) in the cytoplasm. Cysteinyl-tRNA synthetase (EC 6.1.1.15, 6.1.1.16), encoded by ECD_00476.
- ATP + L-Glutamine + TRNA(Gln) => Diphosphate + AMP + L-Glutaminyl-tRNA(Gln) in the cytoplasm. Glutaminyl-tRNA synthetase (EC 6.1.1.18), encoded by ECD_00637.
- ATP + Glycine + TRNA(Gly) => Diphosphate + AMP + Glycyl-tRNA(Gly) in the cytoplasm. Glycyl-tRNA synthetase (EC 6.1.1.14), encoded by ECD_03410 and ECD_03411.
- ATP + L-Histidine + TRNA(His) => Diphosphate + AMP + L-Histidyl-tRNA(His) in the cytoplasm. Histidyl-tRNA synthetase (EC 6.1.1.21), encoded by ECD_02406.
- ATP + L-Isoleucine + TRNA(Ile) => Diphosphate + AMP + L-Isoleucyl-tRNA(Ile) in the cytoplasm. Isoleucyl-tRNA synthetase (EC 6.1.1.5), encoded by ECD_00030.
- ATP + L-Leucine + TRNA(Leu) => Diphosphate + AMP + L-Leucyl-tRNA(Leu) in the cytoplasm. Leucyl-tRNA synthetase (EC 6.1.1.4), encoded by ECD_00611.
- L-Lysine + ATP + TRNA(Lys) => Diphosphate + AMP + L-Lysine-tRNA (Lys) in the cytoplasm. Lysyl-tRNA synthetase (EC 6.1.1.6), encoded by ECD_04000 or ECD_02722.
- ATP + L-Methionine + TRNA(Met) => Diphosphate + AMP + L-Methionyl-tRNA (Met) in the cytoplasm. Methionyl-tRNA synthetase (EC 6.1.1.10), encoded by ECD_02044.
- 10-Formyltetrahydrofolate + L-Methionyl-tRNA (Met) => H+ + 5,6,7,8-Tetrahydrofolate + N-Formylmethionyl-tRNA in the cytoplasm. Methionyl-tRNA formyltransferase (EC 2.1.2.9), encoded by ECD_03138.
- ATP + L-Phenylalanine + TRNA(Phe) => Diphosphate + AMP + L-Phenylalanyl-tRNA(Phe) in the cytoplasm. Phenylalanyl-tRNA synthetase (EC 6.1.1.20), encoded by ECD_01682 and ECD_01683.
- L-Proline + ATP + TRNA(Pro) => Diphosphate + AMP + L-Prolyl-tRNA(Pro) in the cytoplasm. Prolyl-tRNA synthetase (EC 6.1.1.15), encoded by ECD_00193.
- ATP + L-Serine + TRNA(Ser) => Diphosphate + AMP + L-Seryl-tRNA(Ser) in the cytoplasm. Seryl-tRNA synthetase (EC 6.1.1.11), encoded by ECD_00897.
- ATP + L-Serine + TRNA(SeCys) => Diphosphate + AMP + L-Seryl-tRNA(Sec) in the cytoplasm. Seryl-tRNA synthetase (selenocystein) (EC 6.1.1.11), encoded by ECD_00897.
- L-Seryl-tRNA(Sec) + Selenophosphate => Phosphate + H+ + L-Selenocysteinyl-tRNA(Sec) in the cytoplasm. Selenocysteine synthase (EC 2.9.1.1), encoded by ECD_03446.
- ATP + L-Threonine + TRNA(Thr) => Diphosphate + AMP + L-Threonyl-tRNA(Thr) in the cytoplasm. Threonyl-tRNA synthetase (EC 6.1.1.3), encoded by ECD_01688.
- L-Tryptophan + ATP + TRNA(Trp) => Diphosphate + AMP + L-Tryptophanyl-tRNA(Trp) in the cytoplasm. Tryptophanyl-tRNA synthetase (EC 6.1.1.2), encoded by ECD_03236.
- ATP + L-Tyrosine + TRNA(Tyr) => Diphosphate + AMP + L-Tyrosyl-tRNA(Tyr) in the cytoplasm. Tyrosyl-tRNA synthetase (EC 6.1.1.1), encoded by ECD_01607.
- ATP + L-Valine + TRNA(Val) => Diphosphate + AMP + L-Valyl-tRNA(Val) in the cytoplasm. Valyl-tRNA synthetase (EC 6.1.1.9), encoded by ECD_04124.